TparvaMuguga (maureencarey/paradigm), a genome-scale metabolic model of an organism or community that the file does not name: subsystems with one or two reactions
The model file names no subsystems; reactions are grouped by the subsystem or pathway that their identifiers have in BiGG, VMH, KEGG or MetaCyc, so a group may be only a fragment of its pathway.

Biomass and maintenance functions
- ATP + H2O -> ADP + H+ + Phosphate in the cytoplasm. Nucleoside-triphosphatase (ATP) (EC 3.6.3.3, 3.6.3.38, 3.6.3.28, 3.6.3.21, 3.6.3.32, 3.6.3.34, 3.6.3.31, 3.6.3.20, 3.6.3.47, 3.6.3.41, 3.6.4.3, 3.6.4.7, 3.6.3.51, 3.6.4.1, 3.6.4.11, 3.6.3.6, 3.6.3.26, 3.6.3.7, 3.6.3.4, 3.6.3.49, 3.6.4.6, 3.6.4.9, 3.6.3.11, 3.6.1.3, 3.6.3.22, 3.6.3.5, 3.6.3.29, 3.6.3.18, 3.6.3.42, 3.6.3.17, 3.6.3.44, 3.6.3.19, 3.6.3.2, 3.6.3.25, 3.6.3.14, 3.6.4.8, 3.6.3.43, 3.6.3.30, 3.6.3.23, 3.6.3.8, 3.6.3.37, 3.6.3.15, 3.6.3.48, 3.6.3.36, 3.6.3.12, 3.6.4.4, 3.6.3.27, 3.6.3.24, 3.6.3.52, 3.6.3.1, 3.6.4.5, 3.6.3.54, 3.6.3.39, 3.6.1.8, 3.6.4.13, 3.6.3.10, 3.6.3.16, 3.6.1.15, 3.6.1.5, 3.6.4.2, 3.6.3.33, 3.6.3.50, 3.6.3.35, 3.6.4.12, 3.6.3.9, 3.6.3.40, 3.6.4.10, 3.6.3.53, 3.6.3.46), encoded by TP04_0683-t26_1-p1 or TP02_0753-t26_1-p1 or TP02_0148-t26_1-p1 or TP01_0937-t26_1-p1.
- ATP + H2O -> ADP + H+ + Phosphate in the cytoplasm. ATP maintenance requirement (EC 3.6.3.3, 3.6.3.38, 3.6.3.28, 3.6.3.21, 3.6.3.32, 3.6.3.34, 3.6.3.31, 3.6.3.20, 3.6.3.47, 3.6.3.41, 3.6.4.3, 3.6.4.7, 3.6.3.51, 3.6.4.1, 3.6.4.11, 3.6.3.6, 3.6.3.26, 3.6.3.7, 3.6.3.4, 3.6.3.49, 3.6.4.6, 3.6.4.9, 3.6.3.11, 3.6.1.3, 3.6.3.22, 3.6.3.5, 3.6.3.29, 3.6.3.18, 3.6.3.42, 3.6.3.17, 3.6.3.44, 3.6.3.19, 3.6.3.2, 3.6.3.25, 3.6.3.14, 3.6.4.8, 3.6.3.43, 3.6.3.30, 3.6.3.23, 3.6.3.8, 3.6.3.37, 3.6.3.15, 3.6.3.48, 3.6.3.36, 3.6.3.12, 3.6.4.4, 3.6.3.27, 3.6.3.24, 3.6.3.52, 3.6.3.1, 3.6.4.5, 3.6.3.54, 3.6.3.39, 3.6.1.8, 3.6.4.13, 3.6.3.10, 3.6.3.16, 3.6.1.15, 3.6.1.5, 3.6.4.2, 3.6.3.33, 3.6.3.50, 3.6.3.35, 3.6.4.12, 3.6.3.9, 3.6.3.40, 3.6.4.10, 3.6.3.53, 3.6.3.46), encoded by TP01_0479 or TP02_0243 or TP02_0753 or TP04_0453 or TP04_0709 or TP04_0710 or TP03_0703.

Anaplerotic Reactions
- ATP + Oxaloacetate -> ADP + CO2 + Phosphoenolpyruvate in the cytoplasm. Phosphoenolpyruvate carboxykinase (EC 4.1.1.49), encoded by TP01_0495-t26_1-p1.
- H2O + Diphosphate -> H+ + 2 Phosphate in the cytoplasm. Inorganic diphosphatase (EC 3.6.1.1), encoded by TP02_0061-t26_1-p1.

Aminosugars metabolism
- N-Acetyl-D-glucosamine 6-phosphate -> N-Acetyl-D-glucosamine 1-phosphate in the cytoplasm. Phosphoacetylglucosamine mutase (EC 5.4.2.3), encoded by TP02_0925-t26_1-p1.

Histidine metabolism
- S-Adenosyl-L-methionine + L-Histidine -> N pai Methyl L histidine + S-Adenosyl-L-homocysteine + H+ in the cytoplasm. HnRNP arginine N methyltransferase (EC 2.1.1.-), encoded by TP02_0088-t26_1-p1.
- ATP + Alpha-D-Ribose 5-phosphate -> AMP + H+ + 5-Phospho-alpha-D-ribose 1-diphosphate in the cytoplasm. Phosphoribosylpyrophosphate synthetase (EC 2.7.6.1), encoded by TP01_0994-t26_1-p1.

Teichoic acid biosynthesis
- CTP + Glycerol 3-phosphate + H+ -> CDPglycerol + Diphosphate in the cytoplasm. Glycerol-3-phosphate cytidylyltransferase (EC 2.7.7.39), encoded by TP04_0187-t26_1-p1.

Ubiquinone Biosynthesis
- 2-Octaprenyl-6-methoxy-1,4-benzoquinone + S-Adenosyl-L-methionine -> 2-Octaprenyl-3-methyl-6-methoxy-1,4-benzoquinone + S-Adenosyl-L-homocysteine + H+ in the cytoplasm. URFGTT (EC 2.1.1.201, 2.1.1.163), encoded by TP04_0806-t26_1-p1.

Aromatic Compounds Degradation, Toluene Pathway
- H+ + 4-oxalocrotonate -> CO2 + 2-Oxopent-4-enoate in the cytoplasm. 4 oxalocrotonate decarboxylase, encoded by TP04_0202-t26_1-p1.
- 2-oxo-5-methyl-cis-muconate + H+ -> 2-Hydroxy-cis-hex-2,4-dienoate + CO2 in the cytoplasm. 4 oxalocrotonate decarboxylase p xylene (EC 4.1.1.77), encoded by TP04_0202-t26_1-p1.

Gluconeogenesis
- H+ + Lipoamide + Pyruvate -> S-Acetyldihydrolipoamide + CO2 in the cytoplasm. Pyruvate dehydrogenase (lipoamide) (EC 1.2.4.1), encoded by (TP01_0956-t26_1-p1 and TP04_0719-t26_1-p1) or TP01_0956-t26_1-p1.
- S-Acetyldihydrolipoamide + CoA -> Acetyl-CoA + Dihydrolipoamide in the cytoplasm. Pyruvate dehydrogenase (dihydrolipoamide) reversible (EC 2.3.1.168, 2.3.1.12), encoded by TP04_0457-t26_1-p1.

Amino acid metabolism: Proline and Arginine metabolism
- 2-Oxoglutarate + O2 + L-Proline -> Trans 4 Hydroxy L proline + CO2 + Succinate in the cytoplasm. Prolyl 4-hydroxylase (EC 1.14.11.2), encoded by TP03_0420-t26_1-p1.

ROS Detoxification
- 2 H+ + 2 Superoxide anion -> Hydrogen peroxide + O2 in the cytoplasm. Superoxide dismutase (EC 1.15.1.1), encoded by TP01_1156-t26_1-p1 or TP04_0025-t26_1-p1.

Cofactor and Prosthetic Group Metabolism
- Hydrogen peroxide + Reduced thioredoxin -> 2 H2O + Oxidized thioredoxin in the cytoplasm. Hydrogen peroxide reductase (thioredoxin) (EC 1.11.1.16, 1.11.1.15), encoded by (TP01_0471-t26_1-p1 and TP04_0036-t26_1-p1) or (TP04_0036-t26_1-p1 and TP04_0217-t26_1-p1) or TP02_0602-t26_1-p1.

Riboflavin metabolism
- 2 5 diamino 6 ribitylamino 4 3H pyrimidinone 5 phosphate + H2O + H+ -> 5-Amino-6-(5'-phosphoribitylamino)uracil + Ammonium in the cytoplasm. 2 5 diamino 6 ribitylamino 4 3H  pyrimidinone 5  phosphate deaminase, encoded by TP01_1009-t26_1-p1.

Starch and sucrose metabolism
- ATP + Beta-D-fructose -> ADP + Beta-D-Fructose 6-phosphate + H+ in the cytoplasm. ATP:D-fructose 6-phosphotransferase (EC 2.7.1.1, 2.7.1.4), encoded by TP01_0045-t26_1-p1.
- Alpha-D-glucose 6 phosphate + UDPglucose -> H+ + Alpha,alpha'-Trehalose 6-phosphate + UDP in the cytoplasm. UDPglucose:D-glucose-6-phosphate 1-alpha-D-glucosyltransferase (EC 2.4.1.15), encoded by TP01_0595-t26_1-p1.

Threonine and Lysine Metabolism
- L-Allo-threonine + NADP+ -> L-2-Amino-3-oxobutanoate + H+ + NADPH in the cytoplasm. L-allo-threonine dehydrogenase (EC 1.1.1.381), encoded by TP04_0606-t26_1-p1.

Methylglyoxal Metabolism
- H2O + (R)-S-Lactoylglutathione -> Reduced glutathione + H+ + D-Lactate in the cytoplasm. Hydroxyacylglutathione hydrolase (EC 3.1.2.6), encoded by TP01_0292-t26_1-p1.
- H+ + Methylglyoxal + NADPH -> Acetol cytosol + NADP+ in the cytoplasm. Aldose reductase (methylglyoxal) (EC 1.1.1.-), encoded by TP02_0941-t26_1-p1.

Other Amino Acid Metabolism
- Glycylpeptide + Tetradecanoyl-CoA (n-C14:0CoA) -> CoA + N Tetradecanoylglycylpeptide in the cytoplasm. Glycylpeptide N tetradecanoyltransferase (EC 2.3.1.97), encoded by TP02_0057-t26_1-p1.

Phospholipid Metabolism
- ATP + Myo-Inositol hexakisphosphate -> ADP + 5 Diphosphoinositol pentakisphosphate in the cytoplasm. 5 diphosphoinositol 1 2 3 4 6 pentakisphosphate synthase (EC 2.7.4.21), encoded by TP03_0788-t26_1-p1.
- ATP + 1D myo Inositol 1 3 4 5 6 pentakisphosphate -> ADP + Diphosphoinositol tetrakisphosphate in the cytoplasm. Diphosphoinositol 1 3 4 6 tetrakisphosphate synthase, encoded by TP03_0788-t26_1-p1.

Pyruvate Met
- Acetyl phosphate + H2O -> Acetate + H+ + Phosphate in the cytoplasm. Acylphosphatase (2) (EC 3.6.1.7), encoded by TP01_1141-t26_1-p1.

Phenylalanine metabolism
- Hydrogen + O2 + Phenylacetyl-CoA -> 1,2-Dihydroxy-1,2-dihydrophenylacetyl-CoA in the cytoplasm. Phenylacetyl-CoA oxygenase/reductase, encoded by TP04_0049-t26_1-p1.

Nitrite metabolism
- Nitrate + Reduced thioredoxin -> H2O + Nitrite + Oxidized thioredoxin in the cytoplasm. NTRARz, encoded by TP04_0036-t26_1-p1.

Transport of unknown mechanism
- Phosphate [cytoplasm] -> Phosphate [extracellular]. Inorganic phosphate exchange, diffusion, encoded by TP02_0500-t26_1-p1.

Pentose and glucuronate interconversions
- NAD+ + Ribitol -> H+ + NADH + D-Ribulose in the cytoplasm. Ribitol dehydrogenase (EC 1.1.1.56), encoded by TP04_0606-t26_1-p1.

Terpenoid backbone biosynthesis
- 2-C-methyl-D-erythritol 2,4-cyclodiphosphate + NADPH -> 1-hydroxy-2-methyl-2-(E)-butenyl 4-diphosphate + H2O + NADP+ in the cytoplasm. 2C-methyl-D-erythritol 2,4 cyclodiphosphate dehydratase, encoded by TP02_0667-t26_1-p1.

Alanine, aspartate and glutamate metabolism
- Acetamide + H2O -> Acetate + H+ + Ammonium in the cytoplasm. Acetamidase (EC 3.5.1.4), encoded by TP04_0894-t26_1-p1.

Nucleotide Metabolism
- ATP + Ammonium + UTP -> ADP + CTP + 2 H+ + Phosphate in the cytoplasm. CTP synthase  NH3 (EC 6.3.4.2), encoded by TP02_0838-t26_1-p1.
- 5-Methylcytosine + H2O + H+ -> Ammonium + Thymine in the cytoplasm. 5-Methylcytosine aminohydrolase (EC 3.5.4.1), encoded by TP03_0793.

Tryptophan metabolism
- 2-Oxoglutarate + L-Tryptophan -> L-Glutamate + Indolepyruvate in the cytoplasm. Tryptophan transaminase (EC 2.6.1.27), encoded by TP02_0046-t26_1-p1.

Lipid Metabolism
- (S)-3-Methyl-2-oxopentanoate + H+ + Lipoamide -> S-(2-Methylbutanoyl)-dihydrolipoamide + CO2 in the cytoplasm. 3-Methyl-2-oxopentanoate:lipoamide oxidoreductase(decarboxylating and acceptor-2-methylpropanoylating) (EC 1.2.4.4), encoded by TP01_0956-t26_1-p1 and TP04_0719-t26_1-p1.

Translation
- 2 H+ + Alpha-D-Ribose 5-phosphate + Uracil -> H2O + Pseudouridine 5 phosphate C9H11N2O9P in the cytoplasm. Pseudouridylate synthase, encoded by TP01_1009-t26_1-p1.

Central Metabolism
- FAD + Glycerol 3-phosphate -> Dihydroxyacetone phosphate + FADH2 in the cytoplasm. Glycerol-3-phosphate dehydrogenase (FAD) (EC 1.1.5.3, 1.1.99.5), encoded by TP03_0730-t26_1-p1.

Respiratory chain
- 2 Ferricytochrome c-553 [cytoplasm] + 2 H+ [cytoplasm] + Menaquinol 6 [cytoplasm] -> 2 Ferrocytochrome c-553 [cytoplasm] + 4 H+ [extracellular] + Menaquinone 6 [cytoplasm]. BC10 new, encoded by TP04_0913-t26_1-p1.
- Reduced ferredoxin + NADP+ -> Oxidized ferredoxin + H+ + NADPH in the cytoplasm. FRDO (EC 1.18.1.2), no gene assigned.

Thiamin Biosynthesis
- L-Cysteine + 1-deoxy-D-xylulose + L-Tyrosine -> 4-Hydroxy-benzyl alcohol + 4-Methyl-5-(2-hydroxyethyl)-thiazole + CO2 + H2O + H+ + Ammonium + Pyruvate in the cytoplasm. THZSN, encoded by TP01_1017-t26_1-p1.

Cofactor biosynthesis: Riboflavin biosynthesis
- ATP + FMN + 2 H+ -> FAD + Diphosphate in the cytoplasm. ATP:FMN adenylyltransferase (EC 2.7.7.2), encoded by TP03_0087-t26_1-p1 or TP01_0503-t26_1-p1.

Alternate Carbon, Butanediol Metabolism
- R Acetoin + CoA + NAD+ -> Acetaldehyde + Acetyl-CoA + H+ + NADH in the cytoplasm. Acetoin dehydrogenase, encoded by TP01_0956-t26_1-p1 or TP02_0039-t26_1-p1.

Aromatic Acid Breakdown
- H2O + Phenylacetyl-CoA -> CoA + Phenylacetic acid in the cytoplasm. Phenylacetyl CoA thioesterase (EC 3.1.2.-, 3.1.2.23, 3.1.2.20), encoded by TP01_0147.

Inositol phosphate metabolism
- ATP + 1-phosphatidyl-1D-myo-inositol 3-phosphate(3-) -> ADP + H+ + 1-phosphatidyl-1D-myo-inositol 3,5-bisphosphate(5-) in the cytoplasm. Phosphatidylinositol 3-phosphate 5-kinase (EC 2.7.1.150), encoded by TP01_0241 or TP02_0054 or TP02_0055 or TP02_0289 or TP02_0937 or TP04_0089.
- H2O + Phosphatidylinositol 4,5-bisphosphate -> 1-phosphatidyl-1D-myo-inositol 4-phosphate(3-) + Phosphate in the cytoplasm. Phosphatidylinositol-4,5-bisphosphate 5-phosphatase (EC 3.1.3.36), encoded by TP01_0904.

Nicotinate and nicotinamide metabolism
- NMN + Diphosphate -> Nicotinamide + 5-Phospho-alpha-D-ribose 1-diphosphate in the cytoplasm. Nicotinamide phosphoribosyltransferase (EC 2.4.2.12), encoded by TP01_0665.

Drug metabolism - cytochrome P450
- Didemethylcitalopram + H2O + O2 -> Citalopram aldehyde + Hydrogen peroxide + Ammonium in the cytoplasm. Didemethylcitalopram:oxygen oxidoreductase (deaminating) (EC 1.4.3.4), encoded by TP01_0723.

Sulfite metabolism
- Hydrogen cyanide + Thiosulfate -> H+ + Sulfite + Thiocyanate in the cytoplasm. Cyanide sulfurtransferase (EC 2.8.1.1), encoded by TP01_0824.

Vitamins and Cofactor Biosynthesis
- CoA + H2O -> 2 H+ + Pantetheine 4'-phosphate + Adenosine 3',5'-bisphosphate in the cytoplasm. Acyl Carrier Protein Synthase (EC 3.6.1.-), encoded by TP01_0834 or TP01_0835 or TP02_0317 or TP04_0321 or TP04_0617 or TP04_0774 or TP03_0152 or TP03_0155 or TP03_0667.

Pantothenate and CoA biosynthesis
- ATP + N-Pantothenoylcysteine -> N-((R)-4-Phosphopantothenoyl)-L-cysteine + ADP + H+ in the cytoplasm. ATP:pantothenoyl-L-cysteine 4'-phosphotransferase (EC 2.7.1.33), encoded by TP01_0935 or TP04_0450.

CoA Catabolism
- N-[(R)-pantothenoyl]-L-cysteinate + ATP -> N-((R)-4-Phosphopantothenoyl)-L-cysteine + ADP + H+ in the cytoplasm. ATP:pantothenate 4-phosphotransferase Pantothenate and CoA biosynthesis EC:2.7.1.33, encoded by TP01_0935 or TP04_0450.

Urea cycle/amino group metabolism
- CO2 + H2O -> H+ + Bicarbonate in the extracellular. HCO3 equilibration reaction, extracellular (EC 4.2.1.1), encoded by TP02_0412 or TP03_0267.

Peptidoglycan Metabolism
- Undecaprenyl-diphospho-N-acetylmuramoyl-L-alanyl-gamma-D-glutamyl-L-lysyl-D-alanyl-D-alanine + UDP-N-acetyl-D-glucosamine -> H+ + Undecaprenyl-diphospho-N-acetylmuramoyl-(N-acetylglucosamine)-L-alanyl-gamma-D-glutamyl-L-lysyl-D-alanyl-D-alanine + UDP in the cytoplasm. UDP-N-acetylglucosamine-N-acetylmuramyl-(pentapeptide)pyrophosphoryl-undecaprenol N-acetylglucosamine transferase (EC 2.4.1.227), encoded by TP02_0516.

Coenzymes and prosthetic groups
- Fe2+ + Protoporphyrin -> H+ + Protoheme C34H30FeN4O4 in the cytoplasm. Heme B synthesis reaction (EC 4.99.1.1), encoded by TP02_0920.

Citrate cycle (TCA cycle)
- Isocitrate + NADP+ -> Oxalatosuccinate(3-) + H+ + NADPH in the cytoplasm. Isocitrate:NADP+ oxidoreductase (decarboxylating) Citrate cycle (TCA cycle) EC:1.1.1.42, encoded by TP04_0620.

FUM transport
- Fumarate [extracellular] + Succinate [cytoplasm] -> Fumarate [cytoplasm] + Succinate [extracellular]. Succinate:fumarate antiporter, no gene assigned.

Phosphoglycerolipid metabolism
- CTP + H+ + 1-(9Z)-octadecenoyl,2-hexadecanoyl-sn-glycerol 3-phosphate -> CDP-1-(11Z)-octadecenoyl,2-hexadecanoyl-sn-glycerol + Diphosphate in the cytoplasm. CDP-diacylglycerol synthase (18:1(9Z)/16:0), no gene assigned.

Pyruvate metabolism;Glyoxylate metabolism
- 2 Reduced ferredoxin -> 2 Oxidized ferredoxin + Hydrogen + 2 H+ in the cytoplasm. (FeFe)-hydrogenase, cytoplasm (EC 1.12.7.2, 1.12.99.-), no gene assigned.

ATP-driven transport
- ATP [cytoplasm] + H2O [cytoplasm] + L-Threonine [extracellular] -> ADP [cytoplasm] + H+ [cytoplasm] + Phosphate [cytoplasm] + L-Threonine [cytoplasm]. L-threonine transport via ABC system, no gene assigned.

Secondary transporters
- Sodium [extracellular] + Phosphate [extracellular] -> Sodium [cytoplasm] + Phosphate [cytoplasm]. Major Facilitator(MFS) TCDB:2.A.1.14.6, no gene assigned.

Glycolysis/Gluconeogensis/Butanoate metabolism
- H+ + Pyruvate + Thiamine diphosphate -> 2-(alpha-Hydroxyethyl)thiamine diphosphate + CO2 in the cytoplasm. Acetolactate synthase (step 1), no gene assigned.

Glycolysis / Gluconeogenesis;Alanine and aspartate metabolism
- 2-(alpha-Hydroxyethyl)thiamine diphosphate + Lipoamide -> S-Acetyldihydrolipoamide + Thiamine diphosphate in the cytoplasm. Pyruvate dehydrogenase (lipoamide), chloroplast irreversible (EC 1.2.4.1), encoded by TP01_0956-t26_1-p1.

Transport, thylakoid lumen
- ATP + H2O -> ADP + Chlorophyllide a + H+ + Phosphate in the cytoplasm. Chlorophyllide a transport via ABC system, thylakoid lumen, encoded by TP02_0388-t26_1-p1.
- ATP + H2O -> ADP + Chlorophyllide a + H+ + Phosphate in the cytoplasm. Chlorophyllide a transport via ABC system, thylakoid lumen, encoded by TP02_0388-t26_1-p1.

Fatty acid elongation in mitochondria
- H+ + NADPH + Trans-Tetradec-2-enoyl-CoA -> NADP+ + Tetradecanoyl-CoA (n-C14:0CoA) in the cytoplasm. Trans-2-enoyl-CoA reductase (NADPH) (C14:0) (EC 1.3.1.38, 1.3.1.8), encoded by TP03_0656-t26_1-p1.
- H+ + NADPH + Trans-Oct-2-enoyl-CoA -> NADP+ + Octanoyl-CoA (n-C8:0CoA) in the cytoplasm. Trans-2-enoyl-CoA reductase (NADPH) (C8:0) (EC 1.3.1.38, 1.3.1.8), encoded by TP03_0656-t26_1-p1.

Carbon fixation
- Dihydroxyacetone phosphate + D-Erythrose 4-phosphate -> Sedoheptulose 1,7-bisphosphate in the cytoplasm. Sedoheptulose 1,7-bisphosphate D-glyceraldehyde-3-phosphate-lyase (EC 4.1.2.13), encoded by TP01_0101-t26_1-p1.
- H+ + Bicarbonate -> CO2 + H2O in the cytoplasm. Carbonate dehydratase (HCO3 equilibration reaction), irreversible, chloroplast (EC 4.2.1.1), encoded by TP02_0412 or TP03_0267.

Starch metabolism
- ATP + D-Glucose 1-phosphate -> ADPglucose + Diphosphate in the cytoplasm. Glucose-1-phosphate adenylyltransferase (chloroplast) (EC 2.7.7.27), encoded by TP01_0167 or TP01_0592 or TP01_0593.

tRNA Metabolism
- ATP + L-Glutamate + TRNA(Gln) -> AMP + L-Glutamyl-tRNA(Gln) + Diphosphate in the cytoplasm. Glutamyl-tRNA synthetase (Gln) (EC 6.1.1.24), encoded by TP01_0727-t26_1-p1.

Phenylalanine, tyrosine and tryptophan biosynthesis
- L-Glutamate + Phenylpyruvate -> 2-Oxoglutarate + L-Phenylalanine in the cytoplasm. L-Phenylalanine:2-oxoglutarate aminotransferase, chloroplast (EC 2.6.1.9, 2.6.1.57, 2.6.1.5, 2.6.1.1), encoded by TP02_0046-t26_1-p1.

Pyruvate metabolism;CO2 fixation
- CoA + 2 Oxidized ferredoxin + 3 H+ + Pyruvate -> Acetyl-CoA + CO2 + 2 Reduced ferredoxin in the cytoplasm. Pyruvate synthase (EC 1.2.7.1, 1.2.7.11), encoded by TP04_0049-t26_1-p1.

C5-Branched dibasic acid metabolism
- ATP + CoA + Itaconate -> ADP + Itaconyl CoA + Phosphate in the cytoplasm. Itaconate  CoA ligase  ADP forming   mitochondrial (EC 6.2.1.5), encoded by TP01_0677-t26_1-p1.

Carotenoid biosynthesis
- Beta-Carotene + Reduced ferredoxin + O2 -> Echinenone + Oxidized ferredoxin + H2O + 2 H+ in the cytoplasm. Beta-carotene ketolase, encoded by TP04_0049-t26_1-p1.

TCA cycle;CO2 fixation
- ATP + CoA + H+ + Succinate -> ADP + Phosphate + Succinyl-CoA in the cytoplasm. Succinyl-CoA ligase (ADP-forming) (EC 6.2.1.5), encoded by TP01_0677-t26_1-p1 and TP04_0660-t26_1-p1.

Transport, ABC system
- ATP [cytoplasm] + H2O [cytoplasm] + Urea CH4N2O [extracellular] -> ADP [cytoplasm] + H+ [cytoplasm] + Phosphate [cytoplasm] + Urea CH4N2O [cytoplasm]. Urea transport via ABC system (periplasm), encoded by TP04_0021-t26_1-p1.

Amino Acid Metabolism
- NADP+ + L-Proline -> 1-Pyrroline-5-carboxylate + 2 H+ + NADPH in the cytoplasm. Proline oxidase (L-proline, NADP) (EC 1.5.1.2), no gene assigned.

Transport, Lysosomal
- Sulfate [lysosome] -> Sulfate [cytoplasm]. Sulfate transport (lysosome), no gene assigned.

Transport, mitochondria
- -> DGDP + DGTP + H+ in the cytoplasm. Deoxynucleotide carrier (dgtp), mitochondrial, no gene assigned.

Sterol Biosynthesis
- R Mevalonate + UTP -> R 5 Phosphomevalonate + H+ + UDP in the cytoplasm. Mevalonate kinase  utp (EC 2.7.1.36), no gene assigned.
- ATP + R Mevalonate -> R 5 Phosphomevalonate + ADP + H+ in the cytoplasm. Mevalonate kinase  atp (EC 2.7.1.36), no gene assigned.

Pyrimidine synthesis
- DGTP + Deoxyuridine -> DGDP + DUMP + H+ in the cytoplasm. Thymidine Kinase, no gene assigned.